blankName (saracardoso/Metabolic_Models): Beta oxidation of unsaturated fatty acids (n-9) (mitochondrial)
Organism: Homo sapiens
21 reactions and 14 genes.

- (13Z)-docosenoyl-CoA + FAD → FADH2 + trans,cis-2,13-docosadienoyl-CoA in the mitochondria. MAR03218 (EC 1.3.8.7, 1.3.8.8, 1.3.8.9, 1.3.99.-), encoded by ACADVL or ACADL or ACADM or ACAD9.
- H2O + trans,cis-2,13-docosadienoyl-CoA → 3(S)-hydroxy-13-cis-docosenoyl-CoA in the mitochondria. MAR03219 (EC 4.2.1.17), encoded by HADHA and EHHADH and ECHS1.
- 3(S)-hydroxy-13-cis-docosenoyl-CoA + NAD+ → 3-oxo-13cis-docosenoyl-CoA + H+ + NADH in the mitochondria. MAR03220 (EC 1.1.1.35, 1.1.1.211), encoded by HSD17B10 and HADHA and HADH.
- 3-oxo-13cis-docosenoyl-CoA + CoA → (11Z)-eicosenoyl-CoA + acetyl-CoA in the mitochondria. MAR03221 (EC 2.3.1.16, 1.1.1.211), encoded by HADHA and HADHB and ACAA2.
- (11Z)-eicosenoyl-CoA + FAD → FADH2 + trans,cis-2,11-eicosadienoyl-CoA in the mitochondria. MAR03222 (EC 1.3.8.7, 1.3.8.8, 1.3.8.9, 1.3.99.-), encoded by ACADVL or ACADL or ACADM or ACAD9.
- H2O + trans,cis-2,11-eicosadienoyl-CoA → 3(S)-hydroxy-11-cis-eicosenoyl-CoA in the mitochondria. MAR03223 (EC 4.2.1.17), encoded by HADHA and EHHADH and ECHS1.
- 3(S)-hydroxy-11-cis-eicosenoyl-CoA + NAD+ → 3-oxo-11-cis-eicosenoyl-CoA + H+ + NADH in the mitochondria. MAR03224 (EC 1.1.1.35, 1.1.1.211), encoded by HSD17B10 and HADHA and HADH.
- 3-oxo-11-cis-eicosenoyl-CoA + CoA → acetyl-CoA + oleoyl-CoA in the mitochondria. MAR03225 (EC 2.3.1.16, 1.1.1.211), encoded by HADHA and HADHB and ACAA2.
- FAD + oleoyl-CoA → FADH2 + trans,cis-octadeca-2,9-dienoyl-CoA in the mitochondria. MAR03226 (EC 1.3.8.7, 1.3.8.8, 1.3.8.9, 1.3.99.-), encoded by ACADVL or ACADL or ACADM or ACAD9.
- H2O + trans,cis-octadeca-2,9-dienoyl-CoA → (S)-3-hydroxyoleyleoyl-CoA in the mitochondria. MAR03227 (EC 4.2.1.17), encoded by HADHA and EHHADH and ECHS1.
- (S)-3-hydroxyoleyleoyl-CoA + NAD+ → 3-oxooleoyl-CoA + H+ + NADH in the mitochondria. MAR03228 (EC 1.1.1.35, 1.1.1.211), encoded by HSD17B10 and HADHA and HADH.
- 3-oxooleoyl-CoA + CoA → 7-hexadecenoyl-CoA + acetyl-CoA in the mitochondria. MAR03229 (EC 2.3.1.16, 1.1.1.211), encoded by HADHA and HADHB and ACAA2.
- 7-hexadecenoyl-CoA + FAD → FADH2 + trans,cis-hexadeca-2,7-dienoyl-CoA in the mitochondria. MAR03230 (EC 1.3.8.7, 1.3.8.8, 1.3.8.9, 1.3.99.-), encoded by ACADVL or ACADL or ACADM or ACAD9. PMID 1047780, 8973539, 11135616.
- H2O + trans,cis-hexadeca-2,7-dienoyl-CoA → (S)-3-hydroxy-7-hexadecenoyl-CoA in the mitochondria. MAR03231 (EC 4.2.1.17), encoded by HADHA and EHHADH and ECHS1. PMID 9920399, 10407780, 9568246, 7923814.
- (S)-3-hydroxy-7-hexadecenoyl-CoA + NAD+ → 3-oxo-7-hexadecenoyl-CoA + H+ + NADH in the mitochondria. MAR03232 (EC 1.1.1.35, 1.1.1.211), encoded by HSD17B10 and HADHA and HADH. PMID 7923814, 8319713, 11427448, 9920399.
- 3-oxo-7-hexadecenoyl-CoA + CoA → 5-tetradecenoyl-CoA + acetyl-CoA in the mitochondria. MAR03233 (EC 2.3.1.16, 1.1.1.211), encoded by HADHA and HADHB and ACAA2. PMID 7923814, 9920399, 9568246.
- 5-tetradecenoyl-CoA + FAD → FADH2 + trans,cis-myristo-2,5-dienoyl-CoA in the mitochondria. MAR03234 (EC 1.3.8.7, 1.3.8.8, 1.3.8.9, 1.3.99.-), encoded by ACADVL or ACADL or ACADM or ACAD9. PMID 1047780, 8973539, 11135616.
- H2O + trans,cis-myristo-2,5-dienoyl-CoA → cis-(3S)-hydroxytetradec-5-enoyl-CoA in the mitochondria. MAR03235 (EC 4.2.1.17), encoded by HADHA and EHHADH and ECHS1. PMID 9568246, 7923814, 9920399, 10407780.
- cis-(3S)-hydroxytetradec-5-enoyl-CoA + NAD+ → 3-oxomyrist-5-enoyl-CoA + H+ + NADH in the mitochondria. MAR03236 (EC 1.1.1.35, 1.1.1.211), encoded by HSD17B10 and HADHA and HADH. PMID 8319713, 11427448, 9920399, 7923814.
- 3-oxomyrist-5-enoyl-CoA + CoA → (3Z)-dodecenoyl-CoA + acetyl-CoA in the mitochondria. MAR03237 (EC 2.3.1.16, 1.1.1.211), encoded by HADHA and HADHB and ACAA2. PMID 9920399, 9568246, 7923814.
- (2E)-dodecenoyl-CoA ⇌ (3Z)-dodecenoyl-CoA in the mitochondria. MAR03239 (EC 5.3.3.8, 5.3.3.-), encoded by ECH1 or ECI1 or ECI2. PMID 8486162.